One subsystem of Lactobacillus pantheris DSM 15945 = JCM 12539 = NBRC 106106 (Tjmoutinho/Lactobacillus), a genome-scale metabolic model of Lacticaseibacillus pantheris DSM 15945 = JCM 12539 = NBRC 106106: 11 reactions and 6 genes.
The model file names no subsystems; reactions are grouped by the subsystem or pathway that their identifiers have in BiGG, VMH, KEGG or MetaCyc, so a group may be only a fragment of its pathway.

1. 5-methyltetrahydrofolate:NADP+ oxidoreductase, EC 1.5.1.20
   NADP + 5-Methyltetrahydrofolate <-> NADPH + H+ + 5-10-Methylenetetrahydrofolate  (cytosol)
   Genes: 1423783_._4_._peg_._264

2. 5,10-methylenetetrahydrofolate:NADP+ oxidoreductase, EC 1.5.1.5
   NADP + 5-10-Methylenetetrahydrofolate <-> NADPH + 5-10-Methenyltetrahydrofolate  (cytosol)
   Genes: 1423783_._4_._peg_._1898 and 1423783_._4_._peg_._1898

3. 5,10-Methenyltetrahydrofolate 5-hydrolase(decyclizing), EC 3.5.4.9
   H2O + 5-10-Methenyltetrahydrofolate <-> H+ + 10-Formyltetrahydrofolate  (cytosol)
   Genes: 1423783_._4_._peg_._1662 or (1423783_._4_._peg_._1898 and 1423783_._4_._peg_._1898)

4. Formate:tetrahydrofolate ligase (ADP-forming), EC 6.3.4.3
   ATP + Formate + Tetrahydrofolate <-> ADP + Phosphate + 10-Formyltetrahydrofolate  (cytosol)
   Genes: 1423783_._4_._peg_._1662

5. rxn03005, EC 2.1.2.2
   2 H+ + Tetrahydrofolate + N-Formyl-GAR <-> H2O + 5-10-Methenyltetrahydrofolate + GAR  (cytosol)
   Genes: 1423783_._4_._peg_._914

6. S-Aminomethyldihydrolipoylprotein:(6S)-tetrahydrofolate aminomethyltransferase (ammonia-forming), EC 2.1.2.10
   H2O + 5-10-Methenyltetrahydrofolate <-> H+ + 5-Formyltetrahydrofolate  (cytosol)
   Genes: 1423783_._4_._peg_._914

7. 5-Formyltetrahydrofolate:L-glutamate N-formiminotransferase, EC 2.1.2.5
   L-Glutamate + 5-Formyltetrahydrofolate <-> H+ + Tetrahydrofolate + N-Formyl-L-glutamate  (cytosol)
   Genes: 1423783_._4_._peg_._486

8. 5-Formyltetrahydrofolate cyclo-ligase (ADP-forming), EC 6.3.3.2
   ATP + 5-Formyltetrahydrofolate -> ADP + Phosphate + 5-10-Methenyltetrahydrofolate  (cytosol)
   Genes: 1423783_._4_._peg_._2236

9. 5-methyltetrahydrofolate:NAD+ oxidoreductase, EC 1.5.1.20
   NAD + 5-Methyltetrahydrofolate <-> NADH + H+ + 5-10-Methylenetetrahydrofolate  (cytosol)
   Genes: 1423783_._4_._peg_._264

10. 5,6,7,8-tetrahydrofolate:NADP+ oxidoreductase, EC 1.5.1.3
   2 NADPH + 2 H+ + Folate -> 2 NADP + Tetrahydrofolate  (cytosol)

11. 5,6,7,8-Tetrahydrofolate:NADP+ oxidoreductase, EC 1.5.1.3
   NADPH + H+ + Dihydrofolate -> NADP + Tetrahydrofolate  (cytosol)

Subsystem: One carbon pool by folate